Arachidonic acid metabolism in Ilumatobacter coccineum YM16-304
Subsystem of Path2Models BMID000000142181, a genome-scale metabolic model of Ilumatobacter coccineum YM16-304. It holds 3 reactions and 2 genes.
The model assigns no subsystems; reactions are grouped by the KEGG pathway of their KEGG reaction, so a group may be only a fragment of its pathway. Arrows are two-way because the pipeline did not curate directions.

- 15(S)-HPETE(1-) + 2 glutathione ⇌ glutathione disulfide(2-) + H2O + 15(S)-HETE(1-) in the intracellular. Glutathione: 15-HPETE oxidoreductase (EC 1.11.1.9), encoded by YM304_21430.
- 2 glutathione + 5(S)-HPTE ⇌ glutathione disulfide(2-) + H2O + 5-hydroxy-6E,8Z,11Z,14Z-icosatetraenoate in the intracellular. Glutathione: 5-HPETE oxidoreductase (EC 1.11.1.9), encoded by YM304_21430.
- H(+) + an L-amino acid + leukotriene C4 ⇌ 5-L-glutamyl amino acid + leukotriene D4 in the intracellular. (5-Glutamyl)-peptide:amino-acid 5-glutamyltransferase (EC 2.3.2.2), encoded by YM304_25450.